Cardiolipin Biosynthesis CL(a-13:0/i-14:0/i-12:0/i-18:0)[rac] (PW524086)

Organism: Mus musculus
Category: Metabolic
Propagated by homology from PW398164

Description
Cardiolipin (CL) is an important component of the inner mitochondrial membrane where it constitutes about 20% of the total lipid composition. It is essential for the optimal function of numerous enzymes that are involved in mitochondrial energy metabolism (Wikipedia). Cardiolipin biosynthesis occurs mainly in the mitochondria, but there also exists an alternative synthesis route for CDP-diacylglycerol that takes place in the endoplasmic reticulum. This second route may supplement this pathway. All membrane-localized enzymes are coloured dark green in the image. First, dihydroxyacetone phosphate (or glycerone phosphate) from glycolysis is used by the cytosolic enzyme glycerol-3-phosphate dehydrogenase [NAD(+)] to synthesize sn-glycerol 3-phosphate. Second, the mitochondrial outer membrane enzyme glycerol-3-phosphate acyltransferase esterifies an acyl-group to the sn-1 position of sn-glycerol 3-phosphate to form 1-acyl-sn-glycerol 3-phosphate (lysophosphatidic acid or LPA). Third, the enzyme 1-acyl-sn-glycerol-3-phosphate acyltransferase converts LPA into phosphatidic acid (PA or 1,2-diacyl-sn-glycerol 3-phosphate) by esterifying an acyl-group to the sn-2 position of the glycerol backbone. PA is then transferred to the inner mitochondrial membrane to continue cardiolipin synthesis. Fourth, magnesium-dependent phosphatidate cytidylyltransferase catalyzes the conversion of PA into CDP-diacylglycerol. Fifth, CDP-diacylglycerol--glycerol-3-phosphate 3-phosphatidyltransferase synthesizes phosphatidylglycerophosphate (PGP). Sixth, phosphatidylglycerophosphatase and protein-tyrosine phosphatase dephosphorylates PGP to form phosphatidylglycerol (PG). Last, cardiolipin synthase catalyzes the synthesis of cardiolipin by transferring a phosphatidyl group from a second CDP-diacylglycerol to PG. It requires a divalent metal cation cofactor.

Reactions among these elements
1. Dihydroxyacetone phosphate + NADH => Glycerol 3-phosphate + NAD; catalysed by Glycerol-3-phosphate dehydrogenase [NAD(+)], cytoplasmic (Gpd1)
2. Anteisotridecanoyl-CoA + Glycerol 3-phosphate => Coenzyme A + LysoPA(a-13:0/0:0); catalysed by Glycerol-3-phosphate acyltransferase
3. LysoPA(a-13:0/0:0) + Isotetradecanoyl-CoA => PA(a-13:0/i-14:0) + Coenzyme A; catalysed by 1-Acyl-sn-glycerol-3-phosphate acyltransferase epsilon
4. Cytidine triphosphate + PA(a-13:0/i-14:0) => Pyrophosphate + CDP-DG(a-13:0/i-14:0); catalysed by Phosphatidate cytidylyltransferase 2
5. CDP-DG(a-13:0/i-14:0) + Glycerol 3-phosphate => PGP(a-13:0/i-14:0) + Cytidine monophosphate; catalysed by CDP-diacylglycerol--glycerol-3-phosphate 3-phosphatidyltransferase, mitochondrial

Proteins
Glycerol-3-phosphate dehydrogenase [NAD(+)], cytoplasmic (Gpd1, P13707); Glycerol-3-phosphate dehydrogenase [NAD(+)], cytoplasmic (Gpd1, Q5DTS5); 1-Acyl-sn-glycerol-3-phosphate acyltransferase epsilon (Agpat5, Q9D1E8); 1-acyl-sn-glycerol-3-phosphate acyltransferase epsilon (Agpat5, Q8CGN6); Phosphatidate cytidylyltransferase 2 (Cds2, Q99L43); Phosphatidate cytidylyltransferase 2 (Cds2, Q6NSU1); CDP-diacylglycerol--glycerol-3-phosphate 3-phosphatidyltransferase, mitochondrial (Pgs1, Q8BHF7); CDP-diacylglycerol--glycerol-3-phosphate 3-phosphatidyltransferase, mitochondrial (Pgs1, Q8R4R7); Phosphatidylglycerophosphatase and protein-tyrosine phosphatase 1 (Ptpmt1, Q66GT5); Phosphatidylglycerophosphatase and protein-tyrosine phosphatase 1 (Ptpmt1, Q9D622); Glycerol-3-phosphate acyltransferase; Cardiolipin synthase

Genes in the diagram
Gpam, Crls1

Metabolites
Anteisotridecanoyl-CoA; CDP-DG(a-13:0/i-14:0); CDP-DG(i-12:0/i-18:0); Coenzyme A; Cytidine monophosphate; Cytidine triphosphate; Dihydroxyacetone phosphate; Glycerol 3-phosphate; Hydrogen Ion; Isotetradecanoyl-CoA; LysoPA(a-13:0/0:0); NAD; NADH; PA(a-13:0/i-14:0); PG(16:0/16:0); PGP(a-13:0/i-14:0); Phosphate; Pyrophosphate; Water